Glycerophospholipid metabolism in an organism or community that the file does not name (part 1 of 2)
Subsystem of SRR9220358.asm1 (Gibbons-Lab/2021_microbiome_course_data), a genome-scale metabolic model of an organism or community that the file does not name. It holds 163 reactions and 28 genes.
The model file names no subsystems; reactions are grouped by the subsystem or pathway that their identifiers have in BiGG, VMH, KEGG or MetaCyc, so a group may be only a fragment of its pathway.

1. 2 acyl acyl carrier protein glycerophospho glycerol acyltransferase  n C160 (2AACLPGT161)
   2-Acyl-sn-glycero-3-phosphoglycerol (n-C16:1) + Cis-hexadec-9-enoyl-[acyl-carrier protein] (n-C16:1) → Acyl carrier protein + Phosphatidylglycerol (dihexadec-9-enoyl, n-C16:1)  (cytosol)
   Genes: k141_68_114

2. 2 acyl acyl carrier protein glycerophospho glycerol acyltransferase  n C160 (2AACLPPEAT161)
   2-Acyl-sn-glycero-3-phosphoethanolamine (n-C16:1) + Cis-hexadec-9-enoyl-[acyl-carrier protein] (n-C16:1) → Acyl carrier protein + Phosphatidylethanolamine (dihexadec-9enoyl, n-C16:1)  (cytosol)
   Genes: k141_68_114

3. 2-acyl-glycerophospho-ethanolamine acyltransferase (n-C14:0) (2AGPEAT140)
   2-Acyl-sn-glycero-3-phosphoethanolamine (n-C14:0) + ATP + Tetradecanoate (n-C14:0) → AMP + Phosphatidylethanolamine (ditetradecanoyl, n-C14:0) + Diphosphate  (cytosol)
   Genes: k141_68_113

4. 2-acyl-glycerophospho-ethanolamine acyltransferase (n-C16:0) (2AGPEAT160), EC 2.3.1.40
   2-Acyl-sn-glycero-3-phosphoethanolamine (n-C16:0) + ATP + Hexadecanoate (n-C16:0) → AMP + Phosphatidylethanolamine (dihexadecanoyl, n-C16:0) + Diphosphate  (cytosol)
   Genes: k141_68_113

5. 2-acyl-glycerophospho-ethanolamine acyltransferase (n-C18:0) (2AGPEAT180), EC 2.3.1.40
   2-Acyl-sn-glycero-3-phosphoethanolamine (n-C18:0) + ATP + Octadecanoate (n-C18:0) → AMP + Phosphatidylethanolamine (dioctadecanoyl, n-C18:0) + Diphosphate  (cytosol)
   Genes: k141_68_113

6. 2-acyl-glycerophospho-ethanolamine acyltransferase (n-C18:1) (2AGPEAT181)
   2-Acyl-sn-glycero-3-phosphoethanolamine (n-C18:1) + ATP + Octadecenoate (n-C18:1) → AMP + Phosphatidylethanolamine (dioctadec-11-enoyl, n-C18:1) + Diphosphate  (cytosol)
   Genes: k141_68_113

7. 2-acyl-glycerophospho-glycerol acyltransferase (n-C14:0) (2AGPGAT140)
   2-Acyl-sn-glycero-3-phosphoglycerol (n-C14:0) + ATP + Tetradecanoate (n-C14:0) → AMP + Phosphatidylglycerol (ditetradecanoyl, n-C14:0) + Diphosphate  (cytosol)
   Genes: k141_68_113

8. 2-acyl-glycerophospho-glycerol acyltransferase (n-C16:0) (2AGPGAT160)
   2-Acyl-sn-glycero-3-phosphoglycerol (n-C16:0) + ATP + Hexadecanoate (n-C16:0) → AMP + Phosphatidylglycerol (dihexadecanoyl, n-C16:0) + Diphosphate  (cytosol)
   Genes: k141_68_113

9. Cardiolipin synthase (n-C16:0) (CLPNS160)
   2 Phosphatidylglycerol (dihexadecanoyl, n-C16:0) ⇌ Cardiolipin (tetrahexadecanoyl, n-C16:0) + Glycerol  (cytosol)
   Genes: k141_76_243 or k141_76_815

10. 2-acyl-glycerophospho-glycerol acyltransferase (n-C18:0) (2AGPGAT180)
   2-Acyl-sn-glycero-3-phosphoglycerol (n-C18:0) + ATP + Octadecanoate (n-C18:0) → AMP + Phosphatidylglycerol (dioctadecanoyl, n-C18:0) + Diphosphate  (cytosol)
   Genes: k141_68_113

11. 2-acyl-glycerophospho-glycerol acyltransferase (n-C18:1) (2AGPGAT181)
   2-Acyl-sn-glycero-3-phosphoglycerol (n-C18:1) + ATP + Octadecenoate (n-C18:1) → AMP + Phosphatidylglycerol (dioctadec-11-enoyl, n-C18:1) + Diphosphate  (cytosol)
   Genes: k141_68_113

12. Acyl-(acyl carrier protein):phosphate acyltransferase (C12:0) (ACPPAT120)
   Dodecanoyl-ACP (n-C12:0ACP) + H+ + Phosphate → Acyl carrier protein + Dodecanoly-phosphate (n-C12:0)  (cytosol)
   Genes: k141_76_480 or (k141_76_476 and k141_76_480)

13. Acyl-phosphate:glycerol-3-phosphate acyltransferase (C12:0) (APG3PAT120)
   Dodecanoly-phosphate (n-C12:0) + Glycerol 3-phosphate → 1-dodecanoyl-sn-glycerol 3-phosphate + H+ + Phosphate  (cytosol)
   Genes: k141_94_70

14. 1-tetradecanoyl-sn-glycerol 3-phosphate O-acyltransferase (n-C12:0) (AGPAT120), EC 2.3.1.51
   1-dodecanoyl-sn-glycerol 3-phosphate + Dodecanoyl-ACP (n-C12:0ACP) → Acyl carrier protein + 1,2-didodecanoyl-sn-glycerol 3-phosphate  (cytosol)
   Genes: k141_94_22

15. CDP-diacylglycerol synthetase (n-C12:0) (DASYN120), EC 2.7.7.41
   CTP + H+ + 1,2-didodecanoyl-sn-glycerol 3-phosphate → CDP-1,2-didodecanoylglycerol + Diphosphate  (cytosol)
   Genes: k141_119_68

16. CDP-Diacylglycerol pyrophostatase (n-C12:0) (CDAPPA120), EC 3.6.1.26
   CDP-1,2-didodecanoylglycerol + H2O → CMP + 2 H+ + 1,2-didodecanoyl-sn-glycerol 3-phosphate  (cytosol)
   Genes: k141_52_64

17. Phosphatidate phosphatase (n-C12:0) (PAPA120)
   H2O + 1,2-didodecanoyl-sn-glycerol 3-phosphate → 1,2-Diacyl-sn-glycerol (didodecanoyl, n-C12:0) + Phosphate  (cytosol)
   Genes: k141_76_140

18. Diacylglycerol kinase (n-C12:0) (DAGK120)
   1,2-Diacyl-sn-glycerol (didodecanoyl, n-C12:0) + ATP → ADP + H+ + 1,2-didodecanoyl-sn-glycerol 3-phosphate  (cytosol)
   Genes: k141_70_108

19. Phosphatidylglycerol synthase (n-C12:0) (PGSA120), EC 2.7.8.5
   CDP-1,2-didodecanoylglycerol + Glycerol 3-phosphate → CMP + H+ + Phosphatidylglycerophosphate (didodecanoyl, n-C12:0)  (cytosol)
   Genes: k141_55_105

20. Phosphatidylglycerol phosphate phosphatase (n-C14:0) (PGPP120), EC 3.1.3.27
   H2O + Phosphatidylglycerophosphate (didodecanoyl, n-C12:0) → Phosphatidylglycerol (didodecanoyl, n-C12:0) + Phosphate  (cytosol)
   Genes: k141_69_85 or k141_76_140

21. Phosphatidylserine syntase (n-C12:0) (PSSA120), EC 2.7.8.8
   CDP-1,2-didodecanoylglycerol + L-Serine → CMP + H+ + Phosphatidylserine (didodecanoyl, n-C12:0)  (cytosol)
   Genes: k141_53_313

22. Phosphatidylserine decarboxylase (n-C12:0) (PSD120), EC 4.1.1.65
   H+ + Phosphatidylserine (didodecanoyl, n-C12:0) → CO2 + Phosphatidylethanolamine (didodecanoyl, n-C12:0)  (cytosol)
   Genes: k141_117_91

23. Acylphosphatase (C12:0) (APH120)
   Dodecanoly-phosphate (n-C12:0) + H2O → Dodecanoate (n-C12:0) + 2 H+ + Phosphate  (cytosol)
   Genes: k141_76_583

24. 2-acyl-glycerophospho-ethanolamine acyltransferase (n-C12:0) (2AGPEAT120)
   2-Acyl-sn-glycero-3-phosphoethanolamine (n-C12:0) + ATP + Dodecanoate (n-C12:0) → AMP + Phosphatidylethanolamine (didodecanoyl, n-C12:0) + Diphosphate  (cytosol)
   Genes: k141_68_113

25. 2-acyl-glycerophospho-glycerol acyltransferase (n-C12:0) (2AGPGAT120)
   2-Acyl-sn-glycero-3-phosphoglycerol (n-C12:0) + ATP + Dodecanoate (n-C12:0) → AMP + Phosphatidylglycerol (didodecanoyl, n-C12:0) + Diphosphate  (cytosol)
   Genes: k141_68_113

26. Acyl-(acyl carrier protein):phosphate acyltransferase (C14:1) (ACPPAT141)
   H+ + Phosphate + Cis-tetradec-7-enoyl-[acyl-carrier protein] (n-C14:1) → Acyl carrier protein + Tetradecanoyl-phosphate (n-C14:1)  (cytosol)
   Genes: k141_76_480 or (k141_76_476 and k141_76_480)

27. Acyl-phosphate:glycerol-3-phosphate acyltransferase (C14:1) (APG3PAT141)
   Glycerol 3-phosphate + Tetradecanoyl-phosphate (n-C14:1) → 1-tetradec-7-enoyl-sn-glycerol 3-phosphate + H+ + Phosphate  (cytosol)
   Genes: k141_94_70

28. 1-tetradec-7-enoyl-sn-glycerol 3-phosphate O-acyltransferase (n-C14:1) (AGPAT141), EC 2.3.1.51
   1-tetradec-7-enoyl-sn-glycerol 3-phosphate + Cis-tetradec-7-enoyl-[acyl-carrier protein] (n-C14:1) → Acyl carrier protein + 1,2-ditetradec-7-enoyl-sn-glycerol 3-phosphate  (cytosol)
   Genes: k141_94_22

29. CDP-diacylglycerol synthetase (n-C14:1) (DASYN141), EC 2.7.7.41
   CTP + H+ + 1,2-ditetradec-7-enoyl-sn-glycerol 3-phosphate → CDP-1,2-ditetradec-7-enoylglycerol + Diphosphate  (cytosol)
   Genes: k141_119_68

30. CDP-Diacylglycerol pyrophostatase (n-C14:1) (CDAPPA141), EC 3.6.1.26
   CDP-1,2-ditetradec-7-enoylglycerol + H2O → CMP + 2 H+ + 1,2-ditetradec-7-enoyl-sn-glycerol 3-phosphate  (cytosol)
   Genes: k141_52_64

31. Phosphatidate phosphatase (n-C14:1) (PAPA141)
   H2O + 1,2-ditetradec-7-enoyl-sn-glycerol 3-phosphate → 1,2-Diacyl-sn-glycerol (ditetradec-7-enoyl, n-C14:1) + Phosphate  (cytosol)
   Genes: k141_76_140

32. Diacylglycerol kinase (n-C14:1) (DAGK141)
   1,2-Diacyl-sn-glycerol (ditetradec-7-enoyl, n-C14:1) + ATP → ADP + H+ + 1,2-ditetradec-7-enoyl-sn-glycerol 3-phosphate  (cytosol)
   Genes: k141_70_108

33. Phosphatidylglycerol synthase (n-C14:1) (PGSA141)
   CDP-1,2-ditetradec-7-enoylglycerol + Glycerol 3-phosphate → CMP + H+ + Phosphatidylglycerophosphate (ditetradec-7-enoyl, n-C14:1)  (cytosol)
   Genes: k141_55_105

34. Phosphatidylglycerol phosphate phosphatase (n-C14:1) (PGPP141)
   H2O + Phosphatidylglycerophosphate (ditetradec-7-enoyl, n-C14:1) → Phosphatidylglycerol (ditetradec-7-enoyl, n-C14:1) + Phosphate  (cytosol)
   Genes: k141_69_85 or k141_76_140

35. Phosphatidylserine syntase (n-C14:1) (PSSA141)
   CDP-1,2-ditetradec-7-enoylglycerol + L-Serine → CMP + H+ + Phosphatidylserine (ditetradec-7-enoyl, n-C14:1)  (cytosol)
   Genes: k141_53_313

36. Phosphatidylserine decarboxylase (n-C14:1) (PSD141)
   H+ + Phosphatidylserine (ditetradec-7-enoyl, n-C14:1) → CO2 + Phosphatidylethanolamine (ditetradec-7-enoyl, n-C14:1)  (cytosol)
   Genes: k141_117_91

37. Acylphosphatase (C14:1) (APH141)
   H2O + Tetradecanoyl-phosphate (n-C14:1) → 2 H+ + Phosphate + Tetradecenoate (n-C14:1)  (cytosol)
   Genes: k141_76_583

38. 2-acyl-glycerophospho-ethanolamine acyltransferase (n-C14:1) (2AGPEAT141)
   2-Acyl-sn-glycero-3-phosphoethanolamine (n-C14:1) + ATP + Tetradecenoate (n-C14:1) → AMP + Phosphatidylethanolamine (ditetradec-7-enoyl, n-C14:1) + Diphosphate  (cytosol)
   Genes: k141_68_113

39. 2-acyl-glycerophospho-glycerol acyltransferase (n-C14:1) (2AGPGAT141)
   2-Acyl-sn-glycero-3-phosphoglycerol (n-C14:1) + ATP + Tetradecenoate (n-C14:1) → AMP + Phosphatidylglycerol (ditetradec-7-enoyl, n-C14:1) + Diphosphate  (cytosol)
   Genes: k141_68_113

40. Acyl-(acyl carrier protein):phosphate acyltransferase (C16:1) (ACPPAT161)
   H+ + Cis-hexadec-9-enoyl-[acyl-carrier protein] (n-C16:1) + Phosphate → Acyl carrier protein + Hexadecanoyl-phosphate (n-C16:1)  (cytosol)
   Genes: k141_76_480 or (k141_76_476 and k141_76_480)

41. Acyl-phosphate:glycerol-3-phosphate acyltransferase (C16:1) (APG3PAT161)
   Glycerol 3-phosphate + Hexadecanoyl-phosphate (n-C16:1) → 1-hexadec-9-enoyl-sn-glycerol 3-phosphate + H+ + Phosphate  (cytosol)
   Genes: k141_94_70

42. 1-hexadec-7-enoyl-sn-glycerol 3-phosphate O-acyltransferase (n-C16:1) (AGPAT161), EC 2.3.1.51
   1-hexadec-9-enoyl-sn-glycerol 3-phosphate + Cis-hexadec-9-enoyl-[acyl-carrier protein] (n-C16:1) → Acyl carrier protein + 1,2-dihexadec-9-enoyl-sn-glycerol 3-phosphate  (cytosol)
   Genes: k141_94_22

43. CDP-diacylglycerol synthetase (n-C16:1) (DASYN161), EC 2.7.7.41
   CTP + H+ + 1,2-dihexadec-9-enoyl-sn-glycerol 3-phosphate → CDP-1,2-dihexadec-9-enoylglycerol + Diphosphate  (cytosol)
   Genes: k141_119_68

44. CDP-Diacylglycerol pyrophostatase (n-C16:1) (CDAPPA161), EC 3.6.1.26
   CDP-1,2-dihexadec-9-enoylglycerol + H2O → CMP + 2 H+ + 1,2-dihexadec-9-enoyl-sn-glycerol 3-phosphate  (cytosol)
   Genes: k141_52_64

45. Phosphatidate phosphatase (n-C16:1) (PAPA161)
   H2O + 1,2-dihexadec-9-enoyl-sn-glycerol 3-phosphate → 1,2-Diacyl-sn-glycerol (dihexadec-9-enoyl, n-C16:1) + Phosphate  (cytosol)
   Genes: k141_76_140

46. Diacylglycerol kinase (n-C16:1) (DAGK161)
   1,2-Diacyl-sn-glycerol (dihexadec-9-enoyl, n-C16:1) + ATP → ADP + H+ + 1,2-dihexadec-9-enoyl-sn-glycerol 3-phosphate  (cytosol)
   Genes: k141_70_108

47. Phosphatidylglycerol synthase (n-C16:1) (PGSA161), EC 2.7.8.5
   CDP-1,2-dihexadec-9-enoylglycerol + Glycerol 3-phosphate → CMP + H+ + Phosphatidylglycerophosphate (dihexadec-9-enoyl, n-C16:1)  (cytosol)
   Genes: k141_55_105

48. Phosphatidylglycerol phosphate phosphatase (n-C16:1) (PGPP161), EC 3.1.3.27
   H2O + Phosphatidylglycerophosphate (dihexadec-9-enoyl, n-C16:1) → Phosphatidylglycerol (dihexadec-9-enoyl, n-C16:1) + Phosphate  (cytosol)
   Genes: k141_69_85 or k141_76_140

49. Phosphatidylserine syntase (n-C16:1) (PSSA161), EC 2.7.8.8
   CDP-1,2-dihexadec-9-enoylglycerol + L-Serine → CMP + H+ + Phosphatidylserine (dihexadec-9-enoyl, n-C16:1)  (cytosol)
   Genes: k141_53_313

50. Phosphatidylserine decarboxylase (n-C16:1) (PSD161), EC 4.1.1.65
   H+ + Phosphatidylserine (dihexadec-9-enoyl, n-C16:1) → CO2 + Phosphatidylethanolamine (dihexadec-9enoyl, n-C16:1)  (cytosol)
   Genes: k141_117_91

51. Acylphosphatase (C16:1) (APH161)
   H2O + Hexadecanoyl-phosphate (n-C16:1) → 2 H+ + Hexadecenoate (n-C16:1) + Phosphate  (cytosol)
   Genes: k141_76_583

52. 2-acyl-glycerophospho-ethanolamine acyltransferase (n-C16:1) (2AGPEAT161)
   2-Acyl-sn-glycero-3-phosphoethanolamine (n-C16:1) + ATP + Hexadecenoate (n-C16:1) → AMP + Phosphatidylethanolamine (dihexadec-9enoyl, n-C16:1) + Diphosphate  (cytosol)
   Genes: k141_68_113

53. 2-acyl-glycerophospho-glycerol acyltransferase (n-C16:1) (2AGPGAT161)
   2-Acyl-sn-glycero-3-phosphoglycerol (n-C16:1) + ATP + Hexadecenoate (n-C16:1) → AMP + Phosphatidylglycerol (dihexadec-9-enoyl, n-C16:1) + Diphosphate  (cytosol)
   Genes: k141_68_113

54. Aldose reductase (acetol) (ALR4x)
   Acetol cytosol + H+ + NADH → (R)-Propane-1,2-diol + NAD+  (cytosol)
   Genes: k141_52_93

55. Glycerophosphodiester phosphodiesterase (Glycerophosphocholine) (GPDDA1), EC 3.1.4.2, 3.1.4.46
   Sn-Glycero-3-phosphocholine + H2O → Choline + Glycerol 3-phosphate + H+  (cytosol)
   Genes: k141_20_81 or k141_53_6

56. Glycerol-3-phosphate acyltransferase (C12:0) (G3PAT120), EC 2.3.1.15
   Dodecanoyl-ACP (n-C12:0ACP) + Glycerol 3-phosphate → 1-dodecanoyl-sn-glycerol 3-phosphate + Acyl carrier protein  (cytosol)
   Genes: k141_70_109 or k141_76_480 or (k141_70_109 and k141_76_476)

57. Glycerol-3-phosphate acyltransferase (C14:1) (G3PAT141), EC 2.3.1.15
   Glycerol 3-phosphate + Cis-tetradec-7-enoyl-[acyl-carrier protein] (n-C14:1) → 1-tetradec-7-enoyl-sn-glycerol 3-phosphate + Acyl carrier protein  (cytosol)
   Genes: k141_70_109 or (k141_70_109 and k141_76_476)

58. Glycerol-3-phosphate acyltransferase (C16:1) (G3PAT161), EC 2.3.1.15
   Glycerol 3-phosphate + Cis-hexadec-9-enoyl-[acyl-carrier protein] (n-C16:1) → 1-hexadec-9-enoyl-sn-glycerol 3-phosphate + Acyl carrier protein  (cytosol)
   Genes: k141_70_109 or k141_76_480 or (k141_70_109 and k141_76_476)

59. Glycerol 3 phosphate dehydrogenase  NAD (G3PD1ir), EC 1.1.1.8, 1.1.1.94
   Dihydroxyacetone phosphate + H+ + NADH ⇌ Glycerol 3-phosphate + NAD+  (cytosol)
   Genes: k141_28_69

60. Glycerol 3 phosphate dehydrogenase  menaquinone 7 (G3PD4)
   Glycerol 3-phosphate + Menaquinone 7 → Dihydroxyacetone phosphate + Menaquinol 7  (cytosol)
   Genes: k141_20_102

61. Phosphatidylglycerol synthase (n-C14:0) (PGSA140)
   CDP-1,2-ditetradecanoylglycerol + Glycerol 3-phosphate → CMP + H+ + Phosphatidylglycerophosphate (ditetradecanoyl, n-C14:0)  (cytosol)
   Genes: k141_55_105

62. Phosphatidylglycerol phosphate phosphatase (n-C14:0) (PGPP140)
   H2O + Phosphatidylglycerophosphate (ditetradecanoyl, n-C14:0) → Phosphatidylglycerol (ditetradecanoyl, n-C14:0) + Phosphate  (cytosol)
   Genes: k141_69_85 or k141_76_140

63. Phosphatidylglycerol synthase (n-C16:0) (PGSA160), EC 2.7.8.5
   CDP-1,2-dihexadecanoylglycerol + Glycerol 3-phosphate → CMP + H+ + Phosphatidylglycerophosphate (dihexadecanoyl, n-C16:0)  (cytosol)
   Genes: k141_55_105

64. Phosphatidylglycerol phosphate phosphatase (n-C16:0) (PGPP160), EC 3.1.3.27
   H2O + Phosphatidylglycerophosphate (dihexadecanoyl, n-C16:0) → Phosphatidylglycerol (dihexadecanoyl, n-C16:0) + Phosphate  (cytosol)
   Genes: k141_69_85 or k141_76_140

65. Phosphatidylglycerol synthase (n-C18:0) (PGSA180), EC 2.7.8.5
   CDP-1,2-dioctadecanoylglycerol + Glycerol 3-phosphate → CMP + H+ + Phosphatidylglycerophosphate (dioctadecanoyl, n-C18:0)  (cytosol)
   Genes: k141_55_105

66. Phosphatidylglycerol phosphate phosphatase (n-C18:0) (PGPP180), EC 3.1.3.27
   H2O + Phosphatidylglycerophosphate (dioctadecanoyl, n-C18:0) → Phosphatidylglycerol (dioctadecanoyl, n-C18:0) + Phosphate  (cytosol)
   Genes: k141_69_85 or k141_76_140

67. Phosphatidylglycerol synthase (n-C18:1) (PGSA181), EC 2.7.8.5
   CDP-1,2-dioctadec-11-enoylglycerol + Glycerol 3-phosphate → CMP + H+ + Phosphatidylglycerophosphate (dioctadec-11-enoyl, n-C18:1)  (cytosol)
   Genes: k141_55_105

68. Phosphatidylglycerol phosphate phosphatase (n-C18:1) (PGPP181), EC 3.1.3.27
   H2O + Phosphatidylglycerophosphate (dioctadec-11-enoyl, n-C18:1) → Phosphatidylglycerol (dioctadec-11-enoyl, n-C18:1) + Phosphate  (cytosol)
   Genes: k141_69_85 or k141_76_140

69. Glycerophosphodiester phosphodiesterase (Glycerophosphocholine) (GPDDA1pp), EC 3.1.4.2, 3.1.4.46
   Sn-Glycero-3-phosphocholine + H2O → Choline + Glycerol 3-phosphate + H+  (periplasm)
   Genes: k141_53_6

70. Glycerophosphodiester phosphodiesterase (Glycerophosphoserine) (GPDDA3), EC 3.1.4.46
   Glycerophosphoserine + H2O → Glycerol 3-phosphate + H+ + L-Serine  (cytosol)
   Genes: k141_20_81 or k141_53_6

71. Glycerophosphodiester phosphodiesterase (Glycerophosphoserine) (GPDDA3pp), EC 3.1.4.46
   Glycerophosphoserine + H2O → Glycerol 3-phosphate + H+ + L-Serine  (periplasm)
   Genes: k141_53_6

72. Glycerophosphodiester phosphodiesterase (Glycerophosphoinositol) (GPDDA5), EC 3.1.4.44
   Sn-Glycero-3-phospho-1-inositol + H2O → Glycerol 3-phosphate + H+ + Myo-Inositol  (cytosol)
   Genes: k141_20_81 or k141_53_6

73. Glycerophosphodiester phosphodiesterase (Glycerophosphoinositol) (GPDDA5pp), EC 3.1.4.44
   Sn-Glycero-3-phospho-1-inositol + H2O → Glycerol 3-phosphate + H+ + Myo-Inositol  (periplasm)
   Genes: k141_53_6

74. Lysophospholipase L2 (2-acylglycerophosphotidate, n-C12:0) (LPLIPAL2A120), EC 3.1.1.5
   2-dodecanoyl-sn-glycerol 3-phosphate + H2O → Dodecanoate (n-C12:0) + Glycerol 3-phosphate + 2 H+  (cytosol)
   Genes: k141_122_57

75. Lysophospholipase L2 (2-acylglycerophosphotidate, n-C14:1) (LPLIPAL2A141), EC 3.1.1.5
   2-tetradec-7-enoyl-sn-glycerol 3-phosphate + H2O → Glycerol 3-phosphate + 2 H+ + Tetradecenoate (n-C14:1)  (cytosol)
   Genes: k141_122_57

76. Lysophospholipase L2 (2-acylglycerophosphotidate, n-C16:1) (LPLIPAL2A161)
   2-hexadec-9-enoyl-sn-glycerol 3-phosphate + H2O → Glycerol 3-phosphate + 2 H+ + Hexadecenoate (n-C16:1)  (cytosol)
   Genes: k141_122_57

77. Lysophospholipase L2 (2-acylglycerophosphoethanolamine, n-C12:0) (LPLIPAL2E120)
   2-Acyl-sn-glycero-3-phosphoethanolamine (n-C12:0) + H2O → Dodecanoate (n-C12:0) + Sn-Glycero-3-phosphoethanolamine + H+  (cytosol)
   Genes: k141_122_57

78. Glycerophosphodiester phosphodiesterase (Glycerophosphoethanolamine) (GPDDA2), EC 3.1.4.2, 3.1.4.46
   Sn-Glycero-3-phosphoethanolamine + H2O → Ethanolamine + Glycerol 3-phosphate + H+  (cytosol)
   Genes: k141_20_81 or k141_53_6

79. Lysophospholipase L2 (2-acylglycerophosphoethanolamine, n-C14:1) (LPLIPAL2E141)
   2-Acyl-sn-glycero-3-phosphoethanolamine (n-C14:1) + H2O → Sn-Glycero-3-phosphoethanolamine + H+ + Tetradecenoate (n-C14:1)  (cytosol)
   Genes: k141_122_57

80. Lysophospholipase L2 (2-acylglycerophosphoethanolamine, n-C16:1) (LPLIPAL2E161)
   2-Acyl-sn-glycero-3-phosphoethanolamine (n-C16:1) + H2O → Sn-Glycero-3-phosphoethanolamine + H+ + Hexadecenoate (n-C16:1)  (cytosol)
   Genes: k141_122_57

81. Lysophospholipase L2 (2-acylglycerophosphoglycerol, n-C12:0) (LPLIPAL2G120)
   2-Acyl-sn-glycero-3-phosphoglycerol (n-C12:0) + H2O → Dodecanoate (n-C12:0) + Glycerophosphoglycerol + H+  (cytosol)
   Genes: k141_122_57

82. Glycerophosphodiester phosphodiesterase (Glycerophosphoglycerol) (GPDDA4), EC 3.1.4.46
   Glycerophosphoglycerol + H2O → Glycerol 3-phosphate + Glycerol + H+  (cytosol)
   Genes: k141_20_81 or k141_53_6

83. Lysophospholipase L2 (2-acylglycerophosphoglycerol, n-C14:1) (LPLIPAL2G141)
   2-Acyl-sn-glycero-3-phosphoglycerol (n-C14:1) + H2O → Glycerophosphoglycerol + H+ + Tetradecenoate (n-C14:1)  (cytosol)
   Genes: k141_122_57